1391726.3 (emmamglass/Bacterial_Pathogens_GENRE_Database): Porphyrin and chlorophyll metabolism
Organism: Helicobacter pylori 26695-1
20 reactions and 22 genes.
The model file names no subsystems; reactions are grouped by the subsystem or pathway that their identifiers have in BiGG, VMH, KEGG or MetaCyc, so a group may be only a fragment of its pathway.
The model names genes by KEGG entries, such as dti:Desti_0268. These are probably homologs, not this organism's own genes.

- Mg-Protoporphyrin IX 13-monomethyl ester + H2O + A <=> 13(1)-Hydroxy-Mg-protoporphyrin IX 13-monomethyl ester + AH2 in the cytosol. rxn11665, encoded by dti:Desti_0268 or mxa:MXAN_4597 or eac:EAL2_c06740.
- 13(1)-Hydroxy-Mg-protoporphyrin IX 13-monomethyl ester + A <=> 13(1)-Oxo-Mg-protoporphyrin IX 13-monomethyl ester + AH2 in the cytosol. rxn11666, encoded by dti:Desti_0268 or mxa:MXAN_4597 or eac:EAL2_c06740.
- 13(1)-Oxo-Mg-protoporphyrin IX 13-monomethyl ester + A <=> Divinylprotochlorophyllide + AH2 in the cytosol. rxn11667, encoded by dti:Desti_0268 or mxa:MXAN_4597 or eac:EAL2_c06740.
- Co2+ + Sirohydrochlorin <=> Cobalt-precorrin 2 + 2 H+ in the cytosol. Anaerobic Cobalt Chelatase (EC 4.99.1.3), encoded by kal:KALB_1452.
- 4 Fe2+ + O2 + 4 H+ <=> 4 fe3 + 2 H2O in the cytosol. Ferroxidase, Iron Ii:Oxygen Oxidoreductase (EC 1.16.3.1), encoded by saci:Sinac_7157.
- Cobalt-precorrin 5B + S-Adenosyl-L-methionine <=> Cobalt-precorrin 6 + S-Adenosyl-homocysteine + H+ in the cytosol. S-Adenosyl-L-Methionine:Cobalt-Precorrin-5B (C1)-Methyltransferase (EC 2.1.1.195), encoded by fpa:FPR_29210 or pth:PTH_0951 or fpra:CG447_11805.
- S-Adenosyl-L-methionine + Cobalt-precorrin 6B <=> Cobalt-precorrin 7 + S-Adenosyl-homocysteine + H+ in the cytosol. rxn07588 (EC 2.1.1.-, 2.1.1.132), encoded by pbq:C3V37_02295.
- Dimethylbenzimidazole + Nicotinate ribonucleotide <=> alpha-Ribazole 5'-phosphate + H+ + Niacin in the cytosol. CobT (EC 2.4.2.21), encoded by bpsa:BBU_1201.
- UroporphyrinogenI + 4 H+ => CoproporphyrinogenI + 4 CO2 in the cytosol. RXN-10642 (EC 4.1.1.37), encoded by heo:C694_03125.
- tRNA-Glu + ATP + L-Glutamate <=> L-Glutamyl-tRNA-Glu + PPi + AMP + H+ in the cytosol. Glutamate--Trna Ligase (EC 6.1.1.17, 6.1.1.24), encoded by hpy:HP0643 or hpy:HP0476.
- NADPH + H+ + L-Glutamyl-tRNA-Glu <=> NADP + L-Glutamate1-semialdehyde + tRNA-Glu in the cytosol. L-Glutamate-Semialdehyde: Nadp+ Oxidoreductase(L-Glutamyl-Trna(Glu)-Forming) (EC 1.2.1.70), encoded by hpy:HP0239.
- L-Glutamate1-semialdehyde <=> 5-Aminolevulinate in the cytosol. (S)-4-Amino-5-oxopentanoate 4,5-aminomutase (EC 5.4.3.8), encoded by hpy:HP0306.
- 2 5-Aminolevulinate => 2 H2O + H+ + Porphobilinogen in the cytosol. 5-Aminolevulinate hydro-lyase(adding 5-aminolevulinate and (EC 4.2.1.24), encoded by hpy:HP0163.
- 4 Porphobilinogen + H2O => Hydroxymethylbilane + 4 NH3 in the cytosol. (4-[2-carboxyethyl]-3-[carboxymethyl]pyrrol-2-yl)methyltransferase (hydrolysing) (EC 2.5.1.61, 4.3.1.8), encoded by hpy:HP0237.
- Hydroxymethylbilane <=> UroporphyrinogenIII + H2O in the cytosol. Hydroxymethylbilane hydro-lyase(cyclizing) (EC 4.2.1.75), encoded by hpy:HP1224.
- 4 H+ + UroporphyrinogenIII => 4 CO2 + CoproporphyrinogenIII in the cytosol. Uroporphyrinogen Iii Decarboxylase (EC 4.1.1.37), encoded by heo:C694_03125.
- CoproporphyrinogenIII + 2 S-Adenosyl-L-methionine <=> ProtoporphyrinogenIX + 2 5'-Deoxyadenosine + 2 CO2 + 2 L-Methionine in the cytosol. Coproporphyrinogen-Iii:S-Adenosyl-L-Methionine Oxidoreductase(Decarboxylating) (EC 1.3.98.3, 1.3.99.22), encoded by heb:U063_0121 or hpy:HP0665.
- ProtoporphyrinogenIX + 3 mql7 <=> Protoporphyrin + 3 Menaquinol in the cytosol. protoporphyrinogen IX:menaquinone oxidoreductase (EC 1.3.5.3), no gene assigned.
- Protoporphyrin + Fe2+ <=> Heme + 2 H+ in the cytosol. FCLT (EC 4.99.1.1), encoded by hpy:HP0376.
- Mg + H2O + ATP + Protoporphyrin <=> Mg-protoporphyrin IX + ADP + Phosphate + 3 H+ in the cytosol. Magnesium-protoporphyrin IX chelatase (EC 6.6.1.1), encoded by stq:Spith_1491.